Sulfur metabolism in Bacillus thuringiensis serovar kurstaki str HD73
Subsystem of AGORA2 Bacillus thuringiensis serovar kurstaki str HD73, a genome-scale metabolic model of Bacillus thuringiensis serovar kurstaki str HD73, version 2.01. It holds 5 reactions and 8 genes.

- Menaquinol 8 + Phosphoadenosine phosphosulfate => 2 H+ + Menaquinone 8 + adenosine 3,5-bismonophosphate(4-) + Sulfite in the cytosol. Adenosine phosphosulfate reductase (Menaquinol) (EC 1.8.4.8), encoded by 1279365.3.1647_12.peg.
- 3 Oxidized ferredoxin + 3 H2O + Hydrogen sulfide <=> 3 Reduced ferredoxin + 2 H+ + Sulfite in the cytosol. Sulfite reductase (ferredoxin) (EC 1.8.7.1), encoded by HD73_RS08585. MetaNetX MNXR84814.
- 5 H+ + 3 NADPH + Sulfite => 3 H2O + Hydrogen sulfide + 3 NADP+ in the cytosol. sulfite reductase (NADPH2) (EC 1.8.1.2), encoded by 1279365.3.5063_15.peg.
- H2O + Phosphoadenosine phosphosulfate + Reduced thioredoxin => AMP + 2 H+ + phosphate + Sulfite + Oxidized thioredoxin in the cytosol. AMP,sulfite:thioredoxin-disulfide oxidoreductase(adenosine-5-phosphosulfate-forming) (EC 1.8.4.10), encoded by HD73_RS08570 and HD73_RS08570. MetaNetX MNXR81713.
- H+ + NADPH + Oxidized thioredoxin <=> NADP+ + Reduced thioredoxin in the cytosol. Thioredoxin reductase (EC 1.8.1.9), encoded by HD73_RS26115 or HD73_RS08935 or HD73_RS02575 or HD73_RS27700. MetaNetX MNXR84310.